Organism: Bos taurus
Category: Metabolite Pathway / Metabolic
Propagated by homology from SMP0021151

Description:
A triglyceride (TG, triacylglycerol, TAG, or triacylglyceride) is an ester derived from glycerol and three fatty acids. Triglycerides are the main constituents of body fat in humans and other animals, as well as vegetable fat. They are also present in the blood to enable the bidirectional transference of adipose fat and blood glucose from the liver, and are a major component of human skin oils. (Wikipedia) De novo biosynthesis of triglycerides is also known as the phosphatidic acid pathway, and it is mainly associated with the liver and adipose tissue. All membrane-localized enzymes are coloured dark green in the image. First, dihydroxyacetone phosphate (or glycerone phosphate) from glycolysis is used by the cytosolic enzyme glycerol-3-phosphate dehydrogenase [NAD(+)] to synthesize sn-glycerol 3-phosphate. Second, the mitochondrial outer membrane enzyme glycerol-3-phosphate acyltransferase esterifies an acyl-group to the sn-1 position of sn-glycerol 3-phosphate to form 1-acyl-sn-glycerol 3-phosphate (lysophosphatidic acid or LPA). The next three steps are localized to the endoplasmic reticulum membrane. The enzyme 1-acyl-sn-glycerol-3-phosphate acyltransferase converts LPA into phosphatidic acid (1,2-diacyl-sn-glycerol 3-phosphate) by esterifying an acyl-group to the sn-2 position of the glycerol backbone. Next, magnesium-dependent phosphatidate phosphatase catalyzes the conversion of phosphatidic acid into diacylglycerol. Last, the enzyme diacylglycerol O-acyltransferase synthesizes triacylglycerol from diacylglycerol and a fatty acyl-CoA.

Reactions among these elements:
1. Dihydroxyacetone phosphate + NADH => Glycerol 3-phosphate + NAD; enzyme: Glycerol-3-phosphate dehydrogenase [NAD(+)], cytoplasmic (GPD1)
2. Myristoleoyl-CoA + Glycerol 3-phosphate => Coenzyme A + LysoPA(14:1(9Z)/0:0); enzyme: Glycerol-3-phosphate acyltransferase (GNPAT)
3. LysoPA(14:1(9Z)/0:0) + Clupanodonoyl-CoA => Coenzyme A + PA(14:1(9Z)/22:5(7Z,10Z,13Z,16Z,19Z)); enzyme: 1-Acyl-sn-glycerol-3-phosphate acyltransferase (AGPAT1)
4. PA(14:1(9Z)/22:5(7Z,10Z,13Z,16Z,19Z)) + Water => DG(14:1(9Z)/22:5(7Z,10Z,13Z,16Z,19Z)/0:0) + Phosphate; enzyme: Phosphatidate phosphatase
5. DG(14:1(9Z)/22:5(7Z,10Z,13Z,16Z,19Z)/0:0) + Docosadienoyl-CoA => TG(14:1(9Z)/22:5(7Z,10Z,13Z,16Z,19Z)/22:2(13Z,16Z)) + Coenzyme A; enzyme: Diacylglycerol O-acyltransferase

Proteins:
Glycerol-3-phosphate dehydrogenase [NAD(+)], cytoplasmic (GPD1, Q5EA88)

Metabolites:
Clupanodonoyl-CoA; Coenzyme A; DG(14:1(9Z)/22:5(7Z,10Z,13Z,16Z,19Z)/0:0); Dihydroxyacetone phosphate; Docosadienoyl-CoA; Glycerol 3-phosphate; Hydrogen Ion; LysoPA(14:1(9Z)/0:0); Myristoleoyl-CoA; NAD; NADH; PA(14:1(9Z)/22:5(7Z,10Z,13Z,16Z,19Z)); Phosphate; TG(14:1(9Z)/22:5(7Z,10Z,13Z,16Z,19Z)/22:2(13Z,16Z)); Water

References:
PMID 16305752, PMID 16276094, PMID 11860120, PMID 19393038, PMID 11827942, PMID 12077321

Pathway: De Novo Triacylglycerol Biosynthesis TG(14:1(9Z)/22:5(7Z,10Z,13Z,16Z,19Z)/22:2(13Z,16Z)) (SMP0154393)